One subsystem of Lactobacillus pentosus strain RI-031 (Tjmoutinho/Lactobacillus), a genome-scale metabolic model of Lactiplantibacillus pentosus: 3 reactions and 2 genes.
The model file names no subsystems; reactions are grouped by the subsystem or pathway that their identifiers have in BiGG, VMH, KEGG or MetaCyc, so a group may be only a fragment of its pathway.

- H2O + Inositol 1-phosphate → Phosphate + L-Inositol in the cytosol. 1D-myo-Inositol 1-phosphate phosphohydrolase (EC 3.1.3.25), encoded by 1589_._20_._peg_._1498.
- H2O + Inositol 4-phosphate → Phosphate + L-Inositol in the cytosol. 1D-myo-Inositol 4-phosphate phosphohydrolase (EC 3.1.3.25), encoded by 1589_._20_._peg_._1498.
- 2-Inosose → H2O + DKDI in the cytosol. 2,4,6/3,5-Pentahydroxycyclohexanone hydro-lyase (EC 4.2.1.44), encoded by 1589_._20_._peg_._2691.

Genes: 1589_._20_._peg_._1498, 1589_._20_._peg_._2691

Subsystem: Inositol phosphate metabolism